One subsystem of scoGEM, a genome-scale metabolic model of Streptomyces coelicolor A3(2): 1 reaction and 1 gene.
The model file names no subsystems; reactions are grouped by the subsystem or pathway that their identifiers have in BiGG, VMH, KEGG or MetaCyc, so a group may be only a fragment of its pathway.

1. cholate 7alpha-hydroxy dehydrogenase;7-alpha-hydroxysteroid dehydrogenase, EC 1.1.1.159
   Cholate c + NAD+ -> 3alpha,12alpha-dihydroxy-7-oxo-5beta-cholan-24-oate + H+ + NADH  (cytoplasm)
   Genes: SCO0737

Subsystem: glycocholate metabolism (bacteria)